Pathway: Sulfur metabolism - Vibrio cholerae O1 2012EL-2176
KEGG pathway vcq00920
Organism: Vibrio cholerae O1 2012EL-2176 (Prokaryotes > Bacteria > other Gammaproteobacteria > Vibrio)
Projected from a reference pathway through KEGG orthologs, so not all of it need apply to this organism.
Class: Metabolism > Energy metabolism

## Assimilatory sulfate reduction, sulfate => H2S (module M00176, complete in this genome)
Step 1: Sulfate <=> Adenylyl sulfate. ATP + Sulfate <=> Diphosphate + Adenylyl sulfate (R00529, EC 2.7.7.4). Catalysed by sulfate adenylyltransferase subunit 1: EN18_15830; sulfate adenylyltransferase subunit 2: EN18_15835.
Step 2: Adenylyl sulfate => 3'-Phosphoadenylyl sulfate. ATP + Adenylyl sulfate <=> ADP + 3'-Phosphoadenylyl sulfate (R00509, EC 2.7.1.25). Catalysed by adenylylsulfate kinase: EN18_15825.
Step 3: 3'-Phosphoadenylyl sulfate => Sulfite. Thioredoxin + 3'-Phosphoadenylyl sulfate <=> Thioredoxin disulfide + Sulfite + Adenosine 3',5'-bisphosphate (R02021, EC 1.8.4.8). Catalysed by phosphoadenosine phosphosulfate reductase: EN18_18850.
Step 4: Sulfite <=> Hydrogen sulfide. Hydrogen sulfide + 3 NADP+ + 3 H2O <=> Sulfite + 3 NADPH + 3 H+ (R00858, EC 1.8.1.2). Catalysed by sulfite reductase (NADPH) flavoprotein alpha-component: cysJ (EN18_18840); sulfite reductase (NADPH) hemoprotein beta-component: EN18_18845.

## Cysteine biosynthesis, serine => cysteine (module M00021, complete in this genome)
Step 1: L-Serine => O-Acetyl-L-serine. L-Serine + Acetyl-CoA <=> O-Acetyl-L-serine + CoA (R00586, EC 2.3.1.30). Catalysed by serine O-acetyltransferase: EN18_07950, EN18_07970, cysE (EN18_16265).
Step 2: O-Acetyl-L-serine + Hydrogen sulfide => L-Cysteine. O-Acetyl-L-serine + Hydrogen sulfide <=> L-Cysteine + Acetate (R00897, EC 2.5.1.47). Catalysed by cysteine synthase: EN18_08175.

## Further reactions
* 3'-Phosphoadenylyl sulfate => Adenylyl sulfate. 3'-Phosphoadenylyl sulfate + H2O <=> Adenylyl sulfate + Orthophosphate (R00508, EC 3.1.3.7). Catalysed by 3'(2'), 5'-bisphosphate nucleotidase: EN18_16610.
* O-Succinyl-L-homoserine + Hydrogen sulfide => Succinate + L-Homocysteine. O-Succinyl-L-homoserine + Hydrogen sulfide <=> L-Homocysteine + Succinate (R01288, EC 2.5.1.48). Catalysed by cystathionine gamma-synthase: EN18_16415.
* Thiosulfate => Sulfite. Thiosulfate + Cyanide ion <=> Sulfite + Thiocyanate (R01931, EC 2.8.1.1). Catalysed by thiosulfate/3-mercaptopyruvate sulfurtransferase: EN18_01495; thiosulfate sulfurtransferase: EN18_17035; thiosulfate sulfurtransferase: EN18_04225.
* L-Homoserine => O-Succinyl-L-homoserine. Succinyl-CoA + L-Homoserine <=> CoA + O-Succinyl-L-homoserine (R01777, EC 2.3.1.46). Catalysed by homoserine O-succinyltransferase/O-acetyltransferase: EN18_11250.

## Other genes on the map
* EN18_19655: thiosulfate transporter subunit [K02048]
* EN18_19660: sulfate/thiosulfate transporter subunit [K02046]
* cysW (EN18_19665): sulfate/thiosulfate transporter permease subunit [K02047]
* EN18_19670: sulfate ABC transporter ATP-binding protein [K02045; EC 7.3.2.3]

## Modules complete in this genome
* Cysteine biosynthesis, serine => cysteine (M00021)
* Assimilatory sulfate reduction, sulfate => H2S (M00176)
